Phenylalanine metabolism in Staphylococcus cohnii
Subsystem of 29382.24 (emmamglass/PATHGENN), a genome-scale metabolic model of Staphylococcus cohnii. It holds 11 reactions and 17 genes.
The model file names no subsystems; reactions are grouped by the subsystem or pathway that their identifiers have in BiGG, VMH, KEGG or MetaCyc, so a group may be only a fragment of its pathway.
Gene identifiers with a prefix, such as lagg:B0E33_10030, appear to be sequence matches in KEGG and can belong to other species.

reaction | equation | compartment | EC | gene rule | PMID
rxn32389_c: 2-phenylacetamide amidohydrolase | H+ + 2-Phenylacetamide + H2O ⇌ PACT + NH3 | cytosol | 3.5.1.4 | lagg:B0E33_10030 or vei:Veis_0353 | -
rxn30045_c: Phenylacetate-Coa Ligase | ATP + CoA + PACT → PPi + AMP + 2 H+ + Phenylacetyl-CoA | cytosol | 6.2.1.30 | dov:DSCO28_35770 or dalk:DSCA_28400 | -
rxn04999_c: phenylacetyl-CoA:quinone oxidoreductase | 2 Chinone + Phenylacetyl-CoA + H2O ⇌ Phenylglyoxylyl-CoA + 2 Quinol | cytosol | 1.17.5.1 | tcl:Tchl_0105 | -
rxn05047_c: phenylglyoxylyl-CoA hydrolase | H2O + Phenylglyoxylyl-CoA → Benzoylformate + CoA + H+ | cytosol | 3.1.2.25 | tcl:Tchl_0105 | -
rxn01037_c: N-Benzoylglycine amidohydrolase | Hippurate + H2O ⇌ Glycine + Benzoate | cytosol | 3.5.1.32 | bapi:BBC0122_000760 or ngg:RG540_CH38170 or aak:AA2016_6286 | -
rxn33688_c: Caffeoyl-CoA O-methyltransferase | Caffeoyl-CoA + S-Adenosyl-L-methionine ⇌ Feruloyl-CoA + S-Adenosyl-homocysteine + H+ | cytosol | 2.1.1.104 | bce:BC4378 | -
rxn00598_c: Succinyl-CoA:acetyl-CoA C-acyltransferase | Acetyl-CoA + Succinyl-CoA ⇌ 3-Oxoadipyl-CoA + CoA | cytosol | 2.3.1.-, 2.3.1.16, 2.3.1.174 | snl:BJD96_13670 | -
rxn37816_c: 2,3-Dehydroadipyl-Coa Hydratase | (3S)-3-Hydroxyadipyl-CoA ⇌ 5-Carboxy-2-pentenoyl-CoA + H2O | cytosol | 4.2.1.17 | dex:HWD60_13890 | -
rxn01893_c: 2-oxopent-4-enoate hydratase | Oxopent-4-enoate + H2O ⇌ 4-Hydroxy-2-oxovalerate | cytosol | 4.2.1.80 | ebw:BWG_0239 | -
rxn38254_c: Phenylalanine Transaminase | L-Glutamate + Phenylpyruvate ⇌ 2-Oxoglutarate + L-Phenylalanine | cytosol | 2.6.1.1, 2.6.1.5, 2.6.1.57 | scoh:BZ166_01930 or scoh:BZ166_06675 or tphg:FUT81_09625 or mdv:C5Q96_00430 | -
rxn01156_c: D-Phenylalanine:2-oxoglutarate aminotransferase | D-Phenylalanine + 2-Oxoglutarate ⇌ Phenylpyruvate + D-Glutamate | cytosol | 2.6.1.21 | snl:BJD96_05630 | -

Genes: lagg:B0E33_10030, vei:Veis_0353, bapi:BBC0122_000760, ngg:RG540_CH38170, aak:AA2016_6286, bce:BC4378, tcl:Tchl_0105, snl:BJD96_13670, dex:HWD60_13890, scoh:BZ166_01930, scoh:BZ166_06675, tphg:FUT81_09625, mdv:C5Q96_00430, dov:DSCO28_35770, dalk:DSCA_28400, ebw:BWG_0239, snl:BJD96_05630